# Peroxisome - Limnohabitans sp. 103DPR2
KEGG pathway lim04146
Organism: Limnohabitans sp. 103DPR2 (Prokaryotes > Bacteria > Betaproteobacteria > Limnohabitans)
Genes are placed on KEGG's reference pathway by orthology. The organism may not use every step.
Class: Cellular Processes > Transport and catabolism

[Genes]
- fldA (L103DPR2_01886): E-cinnamoyl-CoA:R-phenyllactate CoA transferase [K01796; EC 5.1.99.4]
- fadD_1 (L103DPR2_00045): Long-chain-fatty-acid--CoA ligase [K01897; EC 6.2.1.3]
- L103DPR2_00098: Long-chain-fatty-acid--CoA ligase FadD15 [K01897; EC 6.2.1.3]
- fadD_2 (L103DPR2_00134): Long-chain-fatty-acid--CoA ligase [K01897; EC 6.2.1.3]
- L103DPR2_01482: Long-chain-fatty-acid--CoA ligase FadD15 [K01897; EC 6.2.1.3]
- L103DPR2_01971: Soluble hydrogenase 42 kDa subunit [K00830; EC 2.6.1.44, 2.6.1.45, 2.6.1.51]
- icd_1 (L103DPR2_01697): Isocitrate dehydrogenase [NADP] [K00031; EC 1.1.1.42]
- icd_2 (L103DPR2_01965): Isocitrate dehydrogenase [NADP] [K00031; EC 1.1.1.42]
- yngG_1 (L103DPR2_00020): Hydroxymethylglutaryl-CoA lyase YngG [K01640; EC 4.1.3.4]
- yngG_2 (L103DPR2_00601): Hydroxymethylglutaryl-CoA lyase YngG [K01640; EC 4.1.3.4]
- yngG_3 (L103DPR2_00902): Hydroxymethylglutaryl-CoA lyase YngG [K01640; EC 4.1.3.4]
- sodB (L103DPR2_01862): Superoxide dismutase [Fe] [K04564; EC 1.15.1.1]
